A KEGG organism pathway
Organism: Pseudomonas sp. MRSN12121 (Prokaryotes > Bacteria > other Gammaproteobacteria > Pseudomonas)
Derived from the reference map by orthology, which does not show that the pathway is active here.

[Reactions]
* Phosphonoacetaldehyde => Acetaldehyde. Phosphonoacetaldehyde + H2O <=> Acetaldehyde + Orthophosphate (R00747, EC 3.11.1.1). Catalysed by phosphonoacetaldehyde hydrolase: TO66_20550.
* 2-Aminoethylphosphonate => Phosphonoacetaldehyde. 2-Aminoethylphosphonate + Pyruvate <=> Phosphonoacetaldehyde + L-Alanine (R04152, EC 2.6.1.37). Catalysed by 2-aminoethylphosphonate-pyruvate transaminase: TO66_20545.
* N-Monomethyl-2-aminoethylphosphonate => Phosphonoacetaldehyde. N-Monomethyl-2-aminoethylphosphonate + Oxygen + H2O <=> Phosphonoacetaldehyde + Methylamine + Hydrogen peroxide (R13384, EC 1.5.3.27). Catalysed by 2-(methylaminoethyl)phosphonate oxidase: TO66_29745.
* (2-Amino-1-hydroxyethyl)phosphonate => Glycine. (2-Amino-1-hydroxyethyl)phosphonate + Oxygen <=> Glycine + Orthophosphate (R10722, EC 1.13.11.78). Catalysed by 2-amino-1-hydroxyethylphosphonate dioxygenase (glycine-forming): TO66_29740.
* 2-Aminoethylphosphonate => Phosphonoacetaldehyde. 2-Aminoethylphosphonate + Oxygen + H2O <=> Phosphonoacetaldehyde + Ammonia + Hydrogen peroxide (R13389, EC 1.5.3.27). Catalysed by 2-(methylaminoethyl)phosphonate oxidase: TO66_29745.

This pathway is Phosphonate and phosphinate metabolism - Pseudomonas sp. MRSN12121.
KEGG pathway psem00440
Class: Metabolism > Metabolism of other amino acids
